Biotin metabolism in Blautia wexlerae DSM 19850
Subsystem of AGORA2 Blautia wexlerae DSM 19850, a genome-scale metabolic model of Blautia wexlerae DSM 19850, version 2.01. It holds 6 reactions and 12 genes.

- 8-Amino-7-oxononanoate + S-Adenosyl-L-methionine ⇌ S-Adenosyl-4-methylthio-2-oxobutanoate + 7,8-Diaminononanoate in the cytosol. adenosylmethionine-8-amino-7-oxononanoate transaminase (EC 2.6.1.62), encoded by g.207068.CDS.4069.
- ATP + CO2 + 7,8-Diaminononanoate → ADP + Dethiobiotin + 3 H+ + phosphate in the cytosol. dethiobiotin synthase (EC 6.3.3.3), encoded by g.207068.CDS.4193.
- S-Adenosyl-L-methionine + Dethiobiotin + Sulfur → Biotin + 5-Deoxyadenosine + H+ + L-methionine in the cytosol. Biotin synthase (EC 2.8.1.6), encoded by g.207068.CDS.4300.
- Biotinyl-5-AMP + Diphosphate → ATP + Biotin + H+ in the cytosol. biotin-[acetyl-CoA-carboxylase] ligase, irreversible (EC 6.2.1.11, 6.3.4.9, 6.3.4.10, 6.3.4.11, 6.3.4.15), encoded by g.207068.CDS.2424 or g.207068.CDS.2911.
- Holocarboxylase (biotin covalent bound to Lys residue of apoC) + ATP + Bicarbonate → ADP + Carboxybiotin-carboxyl-carrier protein + H+ + phosphate in the cytosol. biotin-carboxyl-carrier-protein:carbon-dioxide ligase (ADP-forming), encoded by (g.207068.CDS.167 or g.207068.CDS.1107 or g.207068.CDS.23) and (g.207068.CDS.846 or g.207068.CDS.1887 or g.207068.CDS.484) and (g.207068.CDS.2911 or g.207068.CDS.2424) and (g.207068.CDS.2424 or g.207068.CDS.2911).
- Biocytin + H2O → Biotin + L-lysine in the cytosol. Biotinidase (Biotin) (EC 3.5.1.12), encoded by g.207068.CDS.4210.

Genes: g.207068.CDS.4069, g.207068.CDS.2424, g.207068.CDS.2911, g.207068.CDS.167, g.207068.CDS.1107, g.207068.CDS.23, g.207068.CDS.846, g.207068.CDS.1887, g.207068.CDS.484, g.207068.CDS.4210, g.207068.CDS.4300, g.207068.CDS.4193